2702.513 (emmamglass/bacterialvaginosis_interactions): Folate biosynthesis
Organism: Gardnerella vaginalis
9 reactions and 4 genes.
The model file names no subsystems; reactions are grouped by the subsystem or pathway that their identifiers have in BiGG, VMH, KEGG or MetaCyc, so a group may be only a fragment of its pathway.
The model names genes by KEGG entries, such as rha:RHA1_ro06665. These are probably homologs, not this organism's own genes.

reaction | equation | compartment | EC | gene rule | PMID
Aminodeoxychorismate Synthase | Chorismate + L-Glutamine <-> ADC + L-Glutamate | cytosol | 2.6.1.85 | rha:RHA1_ro06665 | -
7,8-dihydrofolate synthetase | Dihydropteroate + ATP + L-Glutamate -> Dihydrofolate + ADP + Phosphate + H+ | cytosol | 6.3.2.12, 6.3.2.17 | gva:HMPREF0424_0464 | -
Gtp 8,9-Hydrolase | H2O + GTP -> Formamidopyrimidine nucleoside triphosphate + H+ | cytosol | 3.5.4.16 | lte:JMUB4039_1986 | -
Formamidopyrimidine Nucleoside Triphosphate Amidohydrolase | H2O + Formamidopyrimidine nucleoside triphosphate <-> 2,5-Diaminopyrimidine nucleoside triphosphate + Formate + H+ | cytosol | 3.5.4.16 | lte:JMUB4039_1986 | -
2,5-Diaminopyrimidine Nucleoside Triphosphate Mutase | 2,5-Diaminopyrimidine nucleoside triphosphate <-> 2,5-Diamino-6-(5'-triphosphoryl-3',4'-trihydroxy-2'-oxopentyl)- amino-4-oxopyrimidine | cytosol | 3.5.4.16 | lte:JMUB4039_1986 | -
2-Amino-4-Hydroxy-6-(Erythro-1,2,3-Trihydroxypropyl) Dihydropteridine Triphosphate Hydrolase | 2,5-Diamino-6-(5'-triphosphoryl-3',4'-trihydroxy-2'-oxopentyl)- amino-4-oxopyrimidine -> 7,8-Dihydroneopterin 3'-triphosphate + H2O | cytosol | 3.5.4.16 | lte:JMUB4039_1986 | -
Dihydroneopterin Aldolase | Dihydroneopterin <-> Glycolaldehyde + 6-hydroxymethyl dihydropterin | cytosol | 4.1.2.25 | gvg:HMPREF0421_20443 | -
2-amino-4-hydroxy-6-hydroxymethyldihydropteridine diphosphokinase | 6-hydroxymethyl dihydropterin + ATP <-> 2-Amino-4-hydroxy-6-hydroxymethyl-7-8-dihydropteridinediphosphate + AMP + 2 H+ | cytosol | 2.7.6.3 | gvg:HMPREF0421_20443 | -
2-Amino-4-hydroxy-6-hydroxymethyl-7,8-dihydropteridine:4- | ABEE + 6-hydroxymethyl dihydropterin <-> H2O + Dihydropteroate | cytosol | 2.5.1.15 | - | -